C_acetobutylicum (DriesClose/Validation-PaRMMoSaHN): L-glutamate degradation V (via hydroxyglutarate)
Organism: an organism or community that the file does not name
34 reactions and 14 genes.

- H2O + NAD + L-Glutamate <-> H+ + NH3 + NADH + 2-Oxoglutarate in the cytosol. L-Glutamate:NAD+ oxidoreductase (deaminating) (EC 1.4.1.3), encoded by BCPNCO_03940. KEGG R00243; MetaNetX MNXR100085.
- NAD + (S)-2-Hydroxyglutarate <-> H+ + NADH + 2-Oxoglutarate in the cytosol. (S)-alpha-hydroxyglutarate dehydrogenase (EC 1.1.1.399), encoded by BCPNCO_08010 or BCPNCO_13810. MetaNetX MNXR95630.
- NAD + 2-Hydroxyglutarate <-> H+ + NADH + 2-Oxoglutarate in the cytosol. rxn11732 (EC 1.1.1.399), encoded by BCPNCO_08010 or BCPNCO_13810. KEGG R08198; MetaNetX MNXR111769.
- NAD + (R)-2-Hydroxyglutarate <-> H+ + NADH + 2-Oxoglutarate in the cytosol. KETOGLUTREDUCT-RXN (EC 1.1.1.399), encoded by BCPNCO_08010 or BCPNCO_13810.
- NAD + (S)-3-Hydroxybutyryl-CoA <-> H+ + NADH + Acetoacetyl-CoA in the cytosol. (S)-3-Hydroxybutanoyl-CoA:NAD+ oxidoreductase (EC 1.1.1.35), encoded by BCPNCO_13885. KEGG R01975; MetaNetX MNXR100541.
- 2 Acetyl-CoA <-> CoA + Acetoacetyl-CoA in the cytosol. Acetyl-CoA:acetyl-CoA C-acetyltransferase (EC 2.3.1.16, 2.3.1.9), encoded by BCPNCO_14705 or BCPNCO_19510. KEGG R00238; MetaNetX MNXR95194.
- Acetate + Acetoacetyl-CoA <-> Acetyl-CoA + Acetoacetate in the cytosol. Acetoacetyl-CoA:acetate CoA-transferase (EC 2.8.3.8), encoded by BCPNCO_19940 and BCPNCO_19945. KEGG R01359; MetaNetX MNXR95193.
- Acetyl-CoA + Butyryl-CoA <-> CoA + 3-Oxohexanoyl-CoA in the cytosol. butanoyl-CoA:acetyl-CoA C-butanoyltransferase (EC 2.3.1.9, 2.3.1.16), encoded by BCPNCO_14705 or BCPNCO_19510. KEGG R01177; MetaNetX MNXR95196.
- NAD + (S)-Hydroxyhexanoyl-CoA <-> H+ + NADH + 3-Oxohexanoyl-CoA in the cytosol. (S)-Hydroxyhexanoyl-CoA:NAD+ oxidoreductase (EC 1.1.1.35), encoded by BCPNCO_13885. KEGG R04748; MetaNetX MNXR100543.
- Acetate + Butyryl-CoA <-> Acetyl-CoA + Butyrate in the cytosol. Butanoyl-CoA:acetate CoA-transferase (EC 2.8.3.8), encoded by BCPNCO_19940 and BCPNCO_19945. KEGG R01179; MetaNetX MNXR106854.
- H+ + Acetyl-CoA + 3-Hydroxy-5-oxohexanoate <-> Acetate + 3-Hydroxy-5-oxohexanoyl-CoA in the cytosol. 3-hydroxy-5-oxohexanoyl-CoA:acetate CoA-transferase (EC 2.8.3.8), encoded by BCPNCO_19940 and BCPNCO_19945. KEGG R07832; MetaNetX MNXR111417.
- Acetate + Acyl-CoA -> H+ + Acetyl-CoA + Alkanate in the cytosol. Acyl-CoA:acetate CoA-transferase (EC 2.8.3.8), encoded by BCPNCO_19940 and BCPNCO_19945. KEGG R00393; MetaNetX MNXR106511.
- Acetyl-CoA + Hexanoate <-> Acetate + Hexanoyl-CoA in the cytosol. Acetyl-CoA:hexanoate-CoA transferase (EC 2.8.3.8), encoded by BCPNCO_19940 and BCPNCO_19945.
- (S)-3-Hydroxybutyryl-CoA <-> H2O + Crotonyl-CoA in the cytosol. (S)-3-Hydroxybutanoyl-CoA hydro-lyase (EC 4.2.1.55), encoded by BCPNCO_13905. KEGG R03026; MetaNetX MNXR97883.
- (R)-3-Hydroxybutanoyl-CoA <-> H2O + Crotonyl-CoA in the cytosol. (3R)-3-Hydroxybutanoyl-CoA hydro-lyase (EC 4.2.1.55), encoded by BCPNCO_13905. KEGG R03027; MetaNetX MNXR107898.
- H2O + H+ + Crotonyl-CoA <-> 3-Hydroxybutanoyl-CoA in the cytosol. rxn03874 (EC 4.2.1.55), encoded by BCPNCO_13905. KEGG R05595; MetaNetX MNXR109706.
- 2 NADH + Crotonyl-CoA + 2 Oxidizedferredoxin -> 2 NAD + Butyryl-CoA + 2 Reducedferredoxin in the cytosol. Butyryl-CoA dehydrogenase (Etf complex) (EC 1.3.1.109), encoded by (BCPNCO_12975 or BCPNCO_13890) and (BCPNCO_12980 or BCPNCO_13895).
- NAD + (S)-3-Hydroxyhexadecanoyl-CoA <-> H+ + NADH + 3-Oxopalmitoyl-CoA in the cytosol. (S)-3-Hydroxyhexadecanoyl-CoA:NAD+ oxidoreductase (EC 1.1.1.35), encoded by BCPNCO_13885. KEGG R04737; MetaNetX MNXR100548.
- NAD + (S)-3-Hydroxydodecanoyl-CoA <-> H+ + NADH + 3-Oxododecanoyl-CoA in the cytosol. (S)-3-Hydroxydodecanoyl-CoA:NAD+ oxidoreductase (EC 1.1.1.35), encoded by BCPNCO_13885. KEGG R04741; MetaNetX MNXR100546.
- NAD + (S)-Hydroxydecanoyl-CoA <-> H+ + NADH + 3-Oxodecanoyl-CoA in the cytosol. (S)-Hydroxydecanoyl-CoA:NAD+ oxidoreductase (EC 1.1.1.35), encoded by BCPNCO_13885. KEGG R04743; MetaNetX MNXR100545.
- NAD + (S)-Hydroxyoctanoyl-CoA <-> H+ + NADH + 3-Oxooctanoyl-CoA in the cytosol. (S)-Hydroxyoctanoyl-CoA:NAD+ oxidoreductase (EC 1.1.1.35), encoded by BCPNCO_13885. KEGG R04745; MetaNetX MNXR100544.
- NAD + 3alpha,7alpha,24-Trihydroxy-5beta-cholestanoyl-CoA <-> H+ + NADH + 3alpha,7alpha-Dihydroxy-5beta-24-oxocholestanoyl-CoA in the cytosol. 3alpha,7alpha,24-trihydroxy-5beta-cholestanoyl-CoA:NAD+ oxidoreductase (EC 1.1.1.35), encoded by BCPNCO_13885. KEGG R04810; MetaNetX MNXR109134.
- NAD + 3alpha,7alpha,12alpha,24-Tetrahydroxy-5beta-cholestanoyl-CoA <-> H+ + NADH + 3alpha,7alpha,12alpha-Trihydroxy-5beta-24-oxocholestanoyl-CoA in the cytosol. 3alpha,7alpha,12alpha,24-tetrahydroxy-5beta-cholestanoyl-CoA:NAD+ oxidoreductase (EC 1.1.1.35), encoded by BCPNCO_13885. KEGG R04812; MetaNetX MNXR109136.
- NAD + (24R,25R)-3alpha,7alpha,12alpha,24-Tetrahydroxy-5beta-cholestan-26- oyl-CoA <-> H+ + NADH + 3alpha,7alpha,12alpha-Trihydroxy-5beta-24-oxocholestanoyl-CoA in the cytosol. 3alpha,7alpha,12alpha,24-tetrahydroxy-5beta-cholestanoyl-CoA:NAD+ oxidoreductase (EC 1.1.1.35), encoded by BCPNCO_13885.
- NAD + (Hydroxymethylphenyl)succinyl-CoA <-> H+ + NADH + Benzoylsuccinyl-CoA in the cytosol. (3S)-3-Hydroxyacyl-CoA:NAD+ oxidoreductase (EC 1.1.1.35), encoded by BCPNCO_13885. KEGG R05575; MetaNetX MNXR109693.
- H+ + NADH + 3-Oxoadipyl-CoA -> NAD + (3S)-3-Hydroxyadipyl-CoA in the cytosol. (S)-3-hydroxyacyl-CoA:NAD+ oxidoreductase (EC 1.1.1.35), encoded by BCPNCO_13885. KEGG R06941; MetaNetX MNXR100555.
- NAD + (S)-3-Hydroxyacyl-CoA <-> H+ + NADH + 3-Oxoacyl-CoA in the cytosol. (3S)-3-Hydroxyacyl-CoA:NAD+ oxidoreductase (EC 1.1.1.35), encoded by BCPNCO_13885. KEGG R01778; MetaNetX MNXR100551.
- H+ + NADH + 3-Oxotetradecanoyl-CoA -> NAD + (S)-3-Hydroxytetradecanoyl-CoA in the cytosol. (S)-3-Hydroxytetradecanoyl-CoA:NAD+ oxidoreductase (EC 1.1.1.35), encoded by BCPNCO_13885. KEGG R04739; MetaNetX MNXR100547.
- NAD + 3-Hydroxy-OPC8-CoA <-> H+ + NADH + 3-Oxo-OPC8-CoA in the cytosol. rxn07680 (EC 1.1.1.35), encoded by BCPNCO_13885. KEGG R07890; MetaNetX MNXR111473.
- NAD + 3-Hydroxy-OPC6-CoA <-> H+ + NADH + 3-Oxo-OPC6-CoA in the cytosol. rxn07684 (EC 1.1.1.35), encoded by BCPNCO_13885. KEGG R07894; MetaNetX MNXR111477.
- NAD + 3-Hydroxy-OPC4-CoA <-> H+ + NADH + 3-Oxo-OPC4-CoA in the cytosol. rxn07688 (EC 1.1.1.35), encoded by BCPNCO_13885. KEGG R07898; MetaNetX MNXR111481.
- NAD + 3-Hydroxy-5-methylhex-4-enoyl-CoA <-> H+ + NADH + 5-Methyl-3-oxo-4-hexenoyl-CoA in the cytosol. 3-hydroxy-5-methylhex-4-enoyl-CoA:NAD+ oxidoreductase (EC 1.1.1.35), encoded by BCPNCO_13885. KEGG R08094; MetaNetX MNXR111673.
- NAD + (S)-3-Hydroxyoctadecanoyl-CoA -> H+ + NADH + 3-Oxostearoyl-CoA in the cytosol. 3-hydroxyacyl-CoA dehydrogenase (3-oxooctadecanoyl-CoA) (EC 1.1.1.35), encoded by BCPNCO_13885.
- NAD + (2R)-3-hydroxy-2-methylpropanoate <-> H+ + NADH + (2S)-2-methyl-3-oxopropanoate in the cytosol. 3-Hydroxy-2-methylpropanoate:NAD+ oxidoreductase (EC 1.1.1.35), encoded by BCPNCO_13885 or BCPNCO_17085.